Seed292415_3_SEED_model (MedicineAndTheMicrobiome/AnalysisTools): Lysine biosynthesis
Organism: Thiobacillus denitrificans ATCC 25259
9 reactions and 9 genes.
The model file names no subsystems; reactions are grouped by the subsystem or pathway that their identifiers have in BiGG, VMH, KEGG or MetaCyc, so a group may be only a fragment of its pathway.

reaction | equation | compartment | EC | gene rule | PMID
rxn03012_c0: rxn03012 | L-2-Amino-6-oxopimelate => H+ + H2O + tetrahydrodipicolinate | cytosol | 3.5.99.- | 0000000.0.peg.0 | -
rxn02929_c0: 2,3,4,5-Tetrahydrodipicolinate:NADP+ oxidoreductase | NADP + tetrahydrodipicolinate <=> Dihydrodipicolinate + H+ + NADPH | cytosol | 1.3.1.26 | 0000000.0.peg.1124 | -
rxn03031_c0: Succinyl-CoA:2,3,4,5-tetrahydropyridine-2,6-dicarboxylate | Succinyl-CoA + H2O + tetrahydrodipicolinate <=> CoA + N-Succinyl-L-2-amino-6-oxopimelate | cytosol | 2.3.1.117 | 0000000.0.peg.1240 | -
rxn03087_c0: N-Succinyl-L-2,6-diaminoheptanedioate:2-ocoglytarate | N-Succinyl-L-2,6-diaminopimelate + 2-Oxoglutarate <=> L-Glutamate + N-Succinyl-L-2-amino-6-oxopimelate | cytosol | 2.6.1.17 | 0000000.0.peg.1241 | -
rxn01973_c0: N-Succinyl-LL-2,6-diaminoheptanedioate amidohydrolase | N-Succinyl-L-2,6-diaminopimelate + H2O <=> LL-2,6-Diaminopimelate + Succinate | cytosol | 3.5.1.18 | 0000000.0.peg.1291 | -
rxn01974_c0: LL-2,6-Diaminoheptanedioate 2-epimerase | LL-2,6-Diaminopimelate <=> meso-2,6-Diaminopimelate | cytosol | 5.1.1.7 | 0000000.0.peg.2599 | -
rxn00313_c0: meso-2,6-Diaminoheptanedioate carboxy-lyase | H+ + meso-2,6-Diaminopimelate => CO2 + L-Lysine | cytosol | 4.1.1.20 | 0000000.0.peg.254 | -
rxn02011_c0: UDP-N-acetylmuramoyl-L-alanyl-D-glutamate:meso-2,6- | ATP + UDP-N-acetylmuramoyl-L-alanyl-D-glutamate + meso-2,6-Diaminopimelate => H+ + Phosphate + UDP-N-acetylmuramoyl-L-alanyl-D-gamma-glutamyl-meso-2-6-diaminopimelate + ADP | cytosol | 6.3.2.13 | 0000000.0.peg.1059 | -
rxn03164_c0: UDP-N-acetylmuramoyl-L-alanyl-D-glutamyl-meso-2,6- | ATP + UDP-N-acetylmuramoyl-L-alanyl-D-gamma-glutamyl-meso-2-6-diaminopimelate + Ala-Ala => H+ + Phosphate + ADP + UDP-N-acetylmuramoyl-L-alanyl-D-glutamyl-6-carboxy-L-lysyl-D-alanyl- D-alanine | cytosol | 6.3.2.10 | 0000000.0.peg.1060 | -

Genes: 0000000.0.peg.0, 0000000.0.peg.2599, 0000000.0.peg.1241, 0000000.0.peg.254, 0000000.0.peg.1124, 0000000.0.peg.1240, 0000000.0.peg.1291, 0000000.0.peg.1060, 0000000.0.peg.1059